One subsystem of AGORA2 Campylobacter jejuni subsp jejuni 1997 1, a genome-scale metabolic model of Campylobacter jejuni subsp jejuni 1997 1, version 2.01: 11 reactions and 2 genes.

1. adenosylcobinamide amidohydrolase, EC 3.5.1.90
   adenosyl-cobyric acid + 1-Aminopropan-2-ol <=> Adenosyl cobinamide + H2O  (cytosol)
   Genes: WP_002825815.1

2. Adenosyl cobinamide kinase, EC 2.7.1.156
   Adenosyl cobinamide + ATP => Adenosyl cobinamide phosphate + ADP + H+  (cytosol)

3. Adenosyl cobinamide phosphate guanyltransferase, EC 2.7.1.156
   Adenosyl cobinamide phosphate + GTP + H+ => Adenosine-GDP-cobinamide + Diphosphate  (cytosol)

4. Adenosylcobalamin 5-phosphate synthase, EC 3.1.3.73
   Adenosine-GDP-cobinamide + N1-(alpha-D-ribosyl)-5,6-dimethylbenzimidazole => Adenosylcobalamin + GMP + H+  (cytosol)

5. Cobinamide adenyltransferase, EC 2.5.1.17
   ATP + Cobinamide + H+ <=> Adenosyl cobinamide + triphosphate(5-)  (cytosol)

6. Oxygen Independent coproporphyrinogen-III oxidase, EC 1.3.99.22
   2 S-Adenosyl-L-methionine + Coproporphyrinogen III => 2 CO2 + 2 5-Deoxyadenosine + 2 L-methionine + Protoporphyrinogen IX  (cytosol)
   Genes: CJE16_RS00990

7. protoporphyrinogen oxidase (anaerobic), EC 1.3.3.4
   3 Fumarate + Protoporphyrinogen IX => Protoporphyrin + 3 Succinate  (cytosol)

8. alpha-ribazole 5-phosphate phosphatase, EC 3.1.3.-
   N1-(5-Phospho-alpha-D-ribosyl)-5,6-dimethylbenzimidazole + H2O => phosphate + N1-(alpha-D-ribosyl)-5,6-dimethylbenzimidazole  (cytosol)

9. uroporphyrinogen methyltransferase, EC 2.1.1.107
   2 S-Adenosyl-L-methionine + Uroporphyrinogen III => 2 S-Adenosyl-L-homocysteine + dihydrosirohydrochlorin + H+  (cytosol)

10. sirohydrochlorin dehydrogenase (NAD), EC 1.3.1.76, 2.1.1.107
   dihydrosirohydrochlorin + NAD+ => H+ + NADH + sirohydrochlorin  (cytosol)

11. sirohydrochlorin ferrochelatase, EC 2.1.1.107, 1.3.1.76, 4.99.1.4
   Fe2+ + sirohydrochlorin => 3 H+ + Siroheme  (cytosol)

Genes: WP_002825815.1, CJE16_RS00990

Subsystem: Vitamin B12 metabolism